One subsystem of AGORA2 Lactobacillus paracasei LPC 37, a genome-scale metabolic model of Lactobacillus paracasei LPC 37, version 2.01: 7 reactions and 8 genes.
Reactions are grouped by the subsystem they have in other AGORA2 strains.

1. glutamate racemase, EC 5.1.1.3
   D-Glutamate ⇌ L-glutamate  (cytoplasm)
   Genes: 1051656.3.2257.peg

2. ATP:L-glutamate 1-phosphotransferase
   ATP + L-glutamate + proton ⇌ ADP + L-Glutamyl 1-phosphate  (cytoplasm)
   Genes: LCALPC37_RS09510 or WP_003564267.1

3. Glutamine Synthetase, EC 6.3.1.2
   ATP + L-glutamate + Ammonium → ADP + L-glutamine + proton + hydrogenphosphate  (cytoplasm)
   Genes: 1051656.3.747_18.peg

4. L-Glutamate:NADP+ oxidoreductase (transaminating), EC 1.4.1.13
   2 L-glutamate + Nicotinamide adenine dinucleotide phosphate ⇌ 2-Oxoglutarate + L-glutamine + proton + Nicotinamide adenine dinucleotide phosphate - reduced  (cytoplasm)
   Genes: LCALPC37_RS11085 and LCALPC37_RS11090

5. glutamate dehydrogenase (NADP), EC 1.4.1.4
   L-glutamate + Water + Nicotinamide adenine dinucleotide phosphate ⇌ 2-Oxoglutarate + proton + Nicotinamide adenine dinucleotide phosphate - reduced + Ammonium  (cytoplasm)
   Genes: 1051656.3.2381_8.peg

6. glutamate synthase (NADH2), EC 1.4.1.13
   2-Oxoglutarate + L-glutamine + proton + Nicotinamide adenine dinucleotide - reduced → 2 L-glutamate + Nicotinamide adenine dinucleotide  (cytoplasm)
   Genes: 1051656.3.615_1.peg

7. Glutamate Decarboxylase, EC 4.1.1.15
   L-glutamate + proton → 4-Aminobutanoate + Carbon dioxide  (cytoplasm)

Genes: LCALPC37_RS09510, WP_003564267.1, 1051656.3.747_18.peg, 1051656.3.2381_8.peg, LCALPC37_RS11085, LCALPC37_RS11090, 1051656.3.2257.peg, 1051656.3.615_1.peg

Subsystem: Glutamate metabolism